One subsystem of AGORA2 Mycobacterium abscessus 4S 0726 RA, a genome-scale metabolic model of Mycobacterium abscessus 4S 0726 RA, version 2.01: 56 reactions and 22 genes.
Reactions are grouped by the subsystem they have in other AGORA2 strains.

1. CDP-glycerol polyglycerophosphate glycerophosphotransferase
   N-Acetyl-beta-D-mannosaminyl-1,4-N-acetyl-D- glucosaminyldiphosphoundecaprenol + 45 CDPglycerol <-> 45 CMP + 45 H+ + Prenol-45n teichoic acid  (cytoplasm)
   MetaNetX MNXR28650

2. D-alanine-polyphosphoribitol ligase
   45 D-alanine + 45 ATP + Prenol-45n teichoic acid -> 45 AMP + 45 H2O + 45 Diphosphate + Prenol-45n teichoic acid-alanine substituted  (cytoplasm)
   MetaNetX MNXR28649

3. Teichoic acid D-alanine substituted export
   Peptidoglycan polymer (n-1 subunits) + Prenol-45n teichoic acid-alanine substituted <-> glycerol teichoic acid (n=45), linked, D-ala substituted + Undecaprenyl phosphate  (cytoplasm)
   MetaNetX MNXR28654

4. UDP-N-acetylglucosamine:undecaprenylphosphate N-acetylglucosamine -1-phosphate transferase, EC 2.7.8.33
   UDP-N-acetyl-alpha-D-glucosamine(2-) + Undecaprenyl phosphate -> UMP + Undecaprenyl diphospho N-acetyl-glucosamine  (cytoplasm)
   Genes: HJ85_RS16910
   MetaNetX MNXR81467

5. Minor teichoic acid synthesis (n=30)
   H2O + 30 UDP-N-acetyl-D-galactosamine(2-) + 30 UDPglucose <-> minor teichoic acid (acetylgalactosamine glucose phosphate, n=30) + 30 UDP + 30 UMP  (cytoplasm)
   MetaNetX MNXR84311

6. phospho-N-acetylmuramoyl-pentapeptide-transferase (gamma-glutamate), EC 2.7.8.13
   UDP-N-acetylmuramoyl-L-alanyl-gamma-D-glutamyl-L-lysyl-D-alanyl-D-alanine + Undecaprenyl phosphate -> Undecaprenyl-diphospho-N-acetylmuramoyl-L-alanyl-gamma-D-glutamyl-L-lysyl-D-alanyl-D-alanine + UMP  (cytoplasm)
   Genes: HJ85_RS19765
   MetaNetX MNXR55822

7. UDP-N-acetylglucosamine-N-acetylmuramyl-(pentapeptide)pyrophosphoryl-undecaprenol N-acetylglucosamine transferase, EC 2.4.1.227
   Undecaprenyl-diphospho-N-acetylmuramoyl-L-alanyl-gamma-D-glutamyl-L-lysyl-D-alanyl-D-alanine + UDP-N-acetyl-alpha-D-glucosamine(2-) -> H+ + Undecaprenyl-diphospho-N-acetylmuramoyl-(N-acetylglucosamine)-L-alanyl-gamma-D-glutamyl-L-lysyl-D-alanyl-D-alanine + UDP  (cytoplasm)
   Genes: HJ85_RS19780
   MetaNetX MNXR55984

8. glutamine synthetase (uaaGgla), EC 6.3.1.2
   ATP + Ammonium + Undecaprenyl-diphospho-N-acetylmuramoyl-(N-acetylglucosamine)-L-alanyl-gamma-D-glutamyl-L-lysyl-D-alanyl-D-alanine -> ADP + H+ + phosphate + Undecaprenyl-diphospho-N-acetylmuramoyl-(N-acetylglucosamine)-L-alanyl-D-isoglutaminyl-L-lysyl-D-alanyl-D-alanine  (cytoplasm)
   Genes: HJ85_RS15065 or HJ85_RS15000
   MetaNetX MNXR83020

9. phospho-N-acetylmuramoyl-pentapeptide-transferase (meso-2,6-diaminopimelate), EC 2.7.8.13
   Undecaprenyl phosphate + UDP-N-acetylmuramoyl-L-alanyl-D-glutamyl-meso-2,6-diaminopimeloyl-D-alanyl-D-alanine -> Undecaprenyl-diphospho-N-acetylmuramoyl-L-alanyl-D-glutamyl-meso-2,6-diaminopimeloyl-D-alanyl-D-alanine + UMP  (cytoplasm)
   Genes: HJ85_RS19765
   MetaNetX MNXR4101

10. UDP-N-acetylglucosamine-N-acetylmuramyl-(pentapeptide)pyrophosphoryl-undecaprenol N-acetylglucosamine transferase, EC 2.4.1.227
   UDP-N-acetyl-alpha-D-glucosamine(2-) + Undecaprenyl-diphospho-N-acetylmuramoyl-L-alanyl-D-glutamyl-meso-2,6-diaminopimeloyl-D-alanyl-D-alanine -> H+ + Undecaprenyl-diphospho-N-acetylmuramoyl-(N-acetylglucosamine)-L-ala-D-glu-meso-2,6-diaminopimeloyl-D-ala-D-ala + UDP  (cytoplasm)
   Genes: HJ85_RS19780
   MetaNetX MNXR55985

11. glutamine synthetase (uaagmda), EC 6.3.1.2
   ATP + Ammonium + Undecaprenyl-diphospho-N-acetylmuramoyl-(N-acetylglucosamine)-L-ala-D-glu-meso-2,6-diaminopimeloyl-D-ala-D-ala -> ADP + H+ + phosphate + Undecaprenyl-diphospho-N-acetylmuramoyl-(N-acetylglucosamine)-L-alanyl-D-glutaminyl-meso-2,6-diaminopimeloyl-D-alanyl-D-alanine  (cytoplasm)
   Genes: HJ85_RS15000 or HJ85_RS15065
   MetaNetX MNXR83021

12. Peptidoglycan subunit synthesis
   Peptidoglycan polymer (n-1 subunits) + H+ + Undecaprenyl-diphospho-N-acetylmuramoyl-(N-acetylglucosamine)-L-ala-D-glu-meso-2,6-diaminopimeloyl-D-ala-D-ala -> Peptidoglycan polymer (n subunits) + CO2 + Undecaprenyl diphosphate  (cytoplasm)
   Genes: HJ85_RS21660 or HJ85_RS00920
   MetaNetX MNXR67415

13. undecaprenyl-diphosphatase, EC 3.6.1.27
   H2O + Undecaprenyl diphosphate -> H+ + phosphate + Undecaprenyl phosphate  (cytoplasm)
   Genes: HJ85_RS12855 or HJ85_RS19980
   MetaNetX MNXR55989

14. Teichoic acid glucose substituted export
   Peptidoglycan polymer (n-1 subunits) + Prenol-45n teichoic acid-glucose substituted <-> glycerol teichoic acid (n=45), linked, glucose substituted + Undecaprenyl phosphate  (cytoplasm)
   MetaNetX MNXR28653

15. Teichoic acid unsubstituted export
   Peptidoglycan polymer (n-1 subunits) + Prenol-45n teichoic acid <-> glycerol teichoic acid (n=45), linked, unsubstituted + Undecaprenyl phosphate  (cytoplasm)
   MetaNetX MNXR28652

16. Polyglycerol-phosphate alpha-glucosyltransferase
   Prenol-45n teichoic acid + 45 UDPglucose <-> 45 H+ + Prenol-45n teichoic acid-glucose substituted + 45 UDP  (cytoplasm)
   Genes: HJ85_RS19630
   MetaNetX MNXR80491

17. Ethanolamine ammonia-lyase, EC 4.3.1.7
   Ethanolamine -> Acetaldehyde + Ammonium  (cytoplasm)
   Genes: HJ85_RS05925 or HJ85_RS11265 or HJ85_RS05930 or HJ85_RS11270
   Rhea 15316; KEGG R00749; MetaNetX MNXR97968

18. glucosamine-1-phosphate N-acetyltransferase, EC 2.3.1.157
   Acetyl-CoA + D-Glucosamine 1-phosphate -> N-Acetyl-D-glucosamine 1-phosphate + CoA + H+  (cytoplasm)
   Genes: 1001726.3.963_5_4.peg
   MetaNetX MNXR2417

19. glutamine synthetase (uaaAgld), EC 6.3.1.2
   ATP + Ammonium + Undecaprenyl-diphospho-N-acetylmuramoyl-(N-acetylglucosamine)-L-alanyl-D-glutamyl-L-lysyl-D-alanyl-D-alanine -> ADP + H+ + phosphate + Undecaprenyl-diphospho-N-acetylmuramoyl-(N-acetylglucosamine)-L-alanyl-D-glutaminyl-L-lysyl-D-alanyl-D-alanine  (cytoplasm)
   Genes: HJ85_RS15065 or HJ85_RS15000
   MetaNetX MNXR83019

20. isoheptadecanoyl-UDP-glucosyltransferase (monoglucosyl)
   1,2-Diisoheptadecanoyl-sn-glycerol + UDPglucose <-> H+ + Monoglucosyl-1,2 diisoheptadecanoylglycerol + UDP  (cytoplasm)
   MetaNetX MNXR80528

21. isoheptadecanoyl-UDP-glucosyltransferase (diglucosyl)
   Monoglucosyl-1,2 diisoheptadecanoylglycerol + UDPglucose <-> Diglucosyl-1,2 diisoheptadecanoylglycerol + H+ + UDP  (cytoplasm)
   MetaNetX MNXR80519

22. isoheptadecanoyl-lipoteichoic acid synthesis (n=24), linked, unsubstituted, EC 2.7.8.12
   24 CDPglycerol + Diglucosyl-1,2 diisoheptadecanoylglycerol <-> 24 CMP + 24 H+ + Isoheptadecanoyllipoteichoic acid (n=24), linked, unsubstituted  (cytoplasm)
   MetaNetX MNXR28749

23. Isoheptadecanoyl-lipoteichoic acid synthesis n=24 linked glucose substituted
   Isoheptadecanoyllipoteichoic acid (n=24), linked, unsubstituted + 24 UDPglucose <-> 24 H+ + Isoheptadecanoyllipoteichoic acid (n=24), linked, glucose substituted + 24 UDP  (cytoplasm)
   Genes: HJ85_RS19630
   MetaNetX MNXR80537

24. Isoheptadecanoyl-lipoteichoic acid synthesis n=24 unlinked D-alanine substituted
   24 D-alanine + 24 ATP + Isoheptadecanoyllipoteichoic acid (n=24), linked, unsubstituted -> 24 AMP + 24 H2O + Isoheptadecanoyllipoteichoic acid (n=24), linked, D-alanine substituted + 24 Diphosphate  (cytoplasm)
   MetaNetX MNXR28776

25. isoheptadecanoyl-lipoteichoic acid synthesis (n=24), linked, N-acetylglucosamine substituted, EC 2.7.8.-
   Isoheptadecanoyllipoteichoic acid (n=24), linked, unsubstituted + 24 UDP-N-acetyl-alpha-D-glucosamine(2-) <-> 24 H+ + Isoheptadecanoyllipoteichoic acid (n=24), linked, N-acetyl-D-glucosamine + 24 UDP  (cytoplasm)
   Genes: HJ85_RS16910
   MetaNetX MNXR67457

26. phosphoglucosamine mutase, EC 5.4.2.10
   D-Glucosamine 1-phosphate <-> D-Glucosamine 6-phosphate  (cytoplasm)
   Genes: 1001726.3.3455_3.peg
   MetaNetX MNXR4183

27. Stearoyl-UDP-glucosyltransferase monoglucosyl
   1,2-Diacyl-sn-glycerol (dioctadecanoyl, n-C18:0) + UDPglucose -> H+ + Monoglucosyl-1,2 distearoylglycerol + UDP  (cytoplasm)
   MetaNetX MNXR94335

28. Stearoyl-UDP-glucosyltransferase diglucosyl
   Monoglucosyl-1,2 distearoylglycerol + UDPglucose -> Diglucosyl-1,2 distearoylglycerol + H+ + UDP  (cytoplasm)
   MetaNetX MNXR80518

29. stearoyl-lipoteichoic acid synthesis (n=24), linked, unsubstituted, EC 2.7.8.12
   24 CDPglycerol + Diglucosyl-1,2 distearoylglycerol <-> 24 CMP + 24 H+ + Stearoyllipoteichoic acid (n=24), linked, unsubstituted  (cytoplasm)
   MetaNetX MNXR28748

30. Stearoyl-lipoteichoic acsd synthesis n=24 linked glucose substituted
   Stearoyllipoteichoic acid (n=24), linked, unsubstituted + 24 UDPglucose <-> 24 H+ + Stearoyllipoteichoic acid (n=24), linked, glucose substituted + 24 UDP  (cytoplasm)
   Genes: HJ85_RS19630
   MetaNetX MNXR80536

31. Stearoyl-lipoteichoic acid synthesis n=24 unlinked D-alanine substituted
   24 D-alanine + 24 ATP + Stearoyllipoteichoic acid (n=24), linked, unsubstituted -> 24 AMP + 24 H2O + 24 Diphosphate + Stearoyllipoteichoic acid (n=24), linked, D-alanine substituted  (cytoplasm)
   MetaNetX MNXR28775

32. stearoyl-lipoteichoic acid synthesis (n=24), linked, N-acetylglucosamine substituted, EC 2.7.8.-
   Stearoyllipoteichoic acid (n=24), linked, unsubstituted + 24 UDP-N-acetyl-alpha-D-glucosamine(2-) <-> 24 H+ + Stearoyllipoteichoic acid (n=24), linked, N-acetyl-D-glucosamine + 24 UDP  (cytoplasm)
   Genes: HJ85_RS16910
   MetaNetX MNXR67456

33. DTDP-4-Dehydrorhamnose 3, 5-Epimerase, EC 5.1.3.13
   dTDP-4-dehydro-6-deoxy-alpha-D-glucose(2-) -> dTDP-4-dehydro-6-deoxy-L-mannose(2-)  (cytoplasm)
   Genes: HJ85_RS06155
   MetaNetX MNXR74752

34. anteisoheptadecanoyl-lipoteichoic acid synthesis (n=24), linked, unsubstituted, EC 2.7.8.12
   24 CDPglycerol + Diglucosyl-1,2 dianteisoheptadecanoylglycerol <-> Anteisoheptadecanoyllipoteichoic acid (n=24), linked, unsubstituted + 24 CMP + 24 H+  (cytoplasm)
   MetaNetX MNXR28750

35. Anteisoheptadecanoyl-lipoteichoic acid synthesis n=24 linked glucose substituted
   Anteisoheptadecanoyllipoteichoic acid (n=24), linked, unsubstituted + 24 UDPglucose <-> Anteisoheptadecanoyllipoteichoic acid (n=24), linked, glucose substituted + 24 H+ + 24 UDP  (cytoplasm)
   Genes: HJ85_RS19630
   MetaNetX MNXR80538

36. Anteisoheptadecanoyl-lipoteichoic acid synthesis n=24 unlinked D-alanine substituted
   Anteisoheptadecanoyllipoteichoic acid (n=24), linked, unsubstituted + 24 D-alanine + 24 ATP -> Anteisoheptadecanoyllipoteichoic acid (n=24), linked, D-alanine substituted + 24 AMP + 24 H2O + 24 Diphosphate  (cytoplasm)
   MetaNetX MNXR28777

37. anteisoheptadecanoyl-lipoteichoic acid synthesis (n=24), linked, N-acetylglucosamine substituted, EC 2.7.8.-
   Anteisoheptadecanoyllipoteichoic acid (n=24), linked, unsubstituted + 24 UDP-N-acetyl-alpha-D-glucosamine(2-) <-> Anteisoheptadecanoyllipoteichoic acid (n=24), linked, N-acetyl-D-glucosamine + 24 H+ + 24 UDP  (cytoplasm)
   Genes: HJ85_RS16910
   MetaNetX MNXR67458

38. Myristoyl-lipoteichoic acid synthesis n=24 linked glucose substituted
   Myristoyllipoteichoic acid (n=24), linked, unsubstituted + 24 UDPglucose <-> 24 H+ + Myristoyllipoteichoic acid (n=24), linked, glucose substituted + 24 UDP  (cytoplasm)
   Genes: HJ85_RS19630
   MetaNetX MNXR80535

39. Palmitoyl-lipoteichoic acid synthesis n=24 linked glucose substituted
   Palmitoyllipoteichoic acid (n=24), linked, unsubstituted + 24 UDPglucose <-> 24 H+ + Palmitoyllipoteichoic acid (n=24), linked, glucose substituted + 24 UDP  (cytoplasm)
   Genes: HJ85_RS19630
   MetaNetX MNXR80534

40. Anteisopentadecanoyl-lipoteichoic acid synthesis n=24 linked glucose substituted
   Anteisopentadecanoyllipoteichoic acid (n=24), linked, unsubstituted + 24 UDPglucose <-> Anteisopentadecanoyllipoteichoic acid (n=24), linked, glucose substituted + 24 H+ + 24 UDP  (cytoplasm)
   Genes: HJ85_RS19630
   MetaNetX MNXR80541

41. Isotetradecanoyl-lipoteichoic acid synthesis n=24 linked glucose substituted
   Isotetradecanoyllipoteichoic acid (n=24), linked, unsubstituted + 24 UDPglucose <-> 24 H+ + Isotetradecanoyllipoteichoic acid (n=24), linked, glucose substituted + 24 UDP  (cytoplasm)
   Genes: HJ85_RS19630
   MetaNetX MNXR80539

42. Isopentadecanoyl-lipoteichoic acid synthesis n=24 linked glucose substituted
   Isopentadecanoyllipoteichoic acid (n=24), linked, unsubstituted + 24 UDPglucose <-> 24 H+ + Isopentadecanoyllipoteichoic acid (n=24), linked, glucose substituted + 24 UDP  (cytoplasm)
   Genes: HJ85_RS19630
   MetaNetX MNXR80540

43. Isohexadecanoyl-lipoteichoic acid synthesis n=24 linked glucose substituted
   Isohexadecanoyllipoteichoic acid (n=24), linked, unsubstituted + 24 UDPglucose <-> 24 H+ + Isohexadecanoyllipoteichoic acid (n=24), linked, glucose substituted + 24 UDP  (cytoplasm)
   Genes: HJ85_RS19630
   MetaNetX MNXR80542

44. myristoyl-lipoteichoic acid synthesis (n=24), linked, N-acetylglucosamine substituted, EC 2.7.8.-
   Myristoyllipoteichoic acid (n=24), linked, unsubstituted + 24 UDP-N-acetyl-alpha-D-glucosamine(2-) <-> 24 H+ + Myristoyllipoteichoic acid (n=24), linked, N-acetyl-D-glucosamine + 24 UDP  (cytoplasm)
   Genes: HJ85_RS16910
   MetaNetX MNXR67455

45. palmitoyl-lipoteichoic acid synthesis (n=24), linked, N-acetylglucosamine substituted, EC 2.7.8.-
   Palmitoyllipoteichoic acid (n=24), linked, unsubstituted + 24 UDP-N-acetyl-alpha-D-glucosamine(2-) <-> 24 H+ + Palmitoyllipoteichoic acid (n=24), linked, N-acetyl-D-glucosamine + 24 UDP  (cytoplasm)
   Genes: HJ85_RS16910
   MetaNetX MNXR67454

46. anteisopentadecanoyl-lipoteichoic acid synthesis (n=24), linked, N-acetylglucosamine substituted, EC 2.7.8.-
   Anteisopentadecanoyllipoteichoic acid (n=24), linked, unsubstituted + 24 UDP-N-acetyl-alpha-D-glucosamine(2-) <-> Anteisopentadecanoyllipoteichoic acid (n=24), linked, N-acetyl-D-glucosamine + 24 H+ + 24 UDP  (cytoplasm)
   Genes: HJ85_RS16910
   MetaNetX MNXR67461

47. isotetradecanoyl-lipoteichoic acid synthesis (n=24), linked, N-acetylglucosamine substituted, EC 2.7.8.-
   Isotetradecanoyllipoteichoic acid (n=24), linked, unsubstituted + 24 UDP-N-acetyl-alpha-D-glucosamine(2-) <-> 24 H+ + Isotetradecanoyllipoteichoic acid (n=24), linked, N-acetyl-D-glucosamine + 24 UDP  (cytoplasm)
   Genes: HJ85_RS16910
   MetaNetX MNXR67459

48. isopentadecanoyl-lipoteichoic acid synthesis (n=24), linked, N-acetylglucosamine substituted, EC 2.7.8.-
   Isopentadecanoyllipoteichoic acid (n=24), linked, unsubstituted + 24 UDP-N-acetyl-alpha-D-glucosamine(2-) <-> 24 H+ + Isopentadecanoyllipoteichoic acid (n=24), linked, N-acetyl-D-glucosamine + 24 UDP  (cytoplasm)
   Genes: HJ85_RS16910
   MetaNetX MNXR67460

49. isohexadecanoyl-lipoteichoic acid synthesis (n=24), linked, N-acetylglucosamine substituted, EC 2.7.8.-
   Isohexadecanoyllipoteichoic acid (n=24), linked, unsubstituted + 24 UDP-N-acetyl-alpha-D-glucosamine(2-) <-> 24 H+ + Isohexadecanoyllipoteichoic acid (n=24), linked, N-acetyl-D-glucosamine + 24 UDP  (cytoplasm)
   Genes: HJ85_RS16910
   MetaNetX MNXR67462

50. UDP-N-acetylenolpyruvoylglucosamine reductase, EC 1.1.1.158
   H+ + NADPH + UDP-N-acetyl-3-O-(1-carboxyvinyl)-D-glucosamine -> NADP+ + UDP-N-acetylmuramate  (cytoplasm)
   Genes: HJ85_RS24365
   MetaNetX MNXR55988

51. UDP-N-acetylmuramoyl-L-alanine synthetase, EC 6.3.2.8
   L-alanine + ATP + UDP-N-acetylmuramate -> ADP + H+ + phosphate + UDP-N-acetylmuramoyl-L-alanine  (cytoplasm)
   Genes: HJ85_RS19785
   MetaNetX MNXR55986

52. UDP-N-acetylmuramoyl-L-alanyl-D-glutamate synthetase, EC 6.3.2.9
   ATP + D-Glutamate + UDP-N-acetylmuramoyl-L-alanine -> ADP + H+ + phosphate + UDP-N-acetylmuramoyl-L-alanyl-D-glutamate  (cytoplasm)
   Genes: HJ85_RS19770
   MetaNetX MNXR5205

53. UDP-N-acetylmuramoyl-L-alanyl-D-glutamyl-meso-2,6-diaminopimelate synthetase, EC 6.3.2.13
   meso-2,6-Diaminoheptanedioate + ATP + UDP-N-acetylmuramoyl-L-alanyl-D-glutamate -> ADP + H+ + phosphate + UDP-N-acetylmuramoyl-L-alanyl-D-gamma-glutamyl-meso-2,6-diaminopimelate  (cytoplasm)
   Genes: HJ85_RS19755
   MetaNetX MNXR5186

54. UDP-N-acetylmuramoyl-L-alanyl-D-glutamyl-meso-2,6-diaminopimeloyl-D-alanyl-D-alanine synthetase, EC 6.3.2.15
   D-Alanyl-D-alanine + ATP + UDP-N-acetylmuramoyl-L-alanyl-D-gamma-glutamyl-meso-2,6-diaminopimelate -> ADP + H+ + phosphate + UDP-N-acetylmuramoyl-L-alanyl-D-glutamyl-meso-2,6-diaminopimeloyl-D-alanyl-D-alanine  (cytoplasm)
   MetaNetX MNXR5251

55. Undecaprenyl diphosphate synthase, EC 2.5.1.31
   Farnesyl diphosphate + 8 Isopentenyl diphosphate -> 8 Diphosphate + Undecaprenyl diphosphate  (cytoplasm)
   MetaNetX MNXR55990

56. URFGTT, EC 2.1.1.-
   2-Octaprenyl-6-methoxy-1,4-benzoquinone + S-Adenosyl-L-methionine -> 2-Octaprenyl-3-methyl-6-methoxy-1,4-benzoquinone + S-Adenosyl-L-homocysteine + H+  (cytoplasm)
   Genes: 1001726.3.3637_13.peg
   MetaNetX MNXR56039

Subsystem: Cell wall biosynthesis